Glycolysis / Gluconeogenesis in Ignicoccus hospitalis (strain KIN4/I / DSM 18386 / JCM 14125)
Subsystem of Path2Models BMID000000140692, a genome-scale metabolic model of Ignicoccus hospitalis (strain KIN4/I / DSM 18386 / JCM 14125). It holds 36 reactions and 41 genes.
The model assigns no subsystems; reactions are grouped by the KEGG pathway of their KEGG reaction, so a group may be only a fragment of its pathway. Arrows are two-way because the pipeline did not curate directions.

1. D-fructose-1,6-bisphosphate D-glyceraldehyde-3-phosphate-lyase (glycerone-phosphate-forming), EC 4.1.2.13
   D-fructofuranose 1,6-bisphosphate(4-) ⇌ D-glyceraldehyde 3-phosphate + glycerone phosphate  (intracellular)
   Genes: fbp

2. D-glyceraldehyde-3-phosphate aldose-ketose-isomerase, EC 5.3.1.1
   glycerone phosphate ⇌ D-glyceraldehyde 3-phosphate  (intracellular)
   Genes: tpiA or MetaCyc_GHYN_718_MONOMER

3. D-glyceraldehyde-3-phosphate:NAD+ oxidoreductase (phosphorylating), EC 1.2.1.12, 1.2.1.13, 1.2.1.59
   H(+) + NADH(2-) + 3-phosphonato-D-glyceroyl phosphate(4-) ⇌ D-glyceraldehyde 3-phosphate + NAD(+) + phosphate  (intracellular)
   Genes: IGNI_RS05150 or MetaCyc_GHYN_1031_MONOMER

4. D-glyceraldehyde-3-phosphate:NADP+ oxidoreductase (phosphorylating), EC 1.2.1.13, 1.2.1.59
   H(+) + 3-phosphonato-D-glyceroyl phosphate(4-) + NADPH ⇌ NADP(+) + D-glyceraldehyde 3-phosphate + phosphate  (intracellular)
   Genes: IGNI_RS05150

5. D-glyceraldehyde-3-phosphate:ferredoxin oxidoreductase, EC 1.2.7.5, 1.2.7.6
   2 H(+) + 3-phospho-D-glycerate + 2 reduced ferredoxin ⇌ 2 oxidized ferredoxin + H2O + D-glyceraldehyde 3-phosphate  (intracellular)
   Genes: IGNI_RS01535 or IGNI_RS00145 or IGNI_RS05315 or MetaCyc_GHYN_307_MONOMER

6. D-glyceraldehyde 3-phosphate:NADP+ oxidoreductase, EC 1.2.1.9
   H2O + NADP(+) + D-glyceraldehyde 3-phosphate ⇌ 2 H(+) + 3-phospho-D-glycerate + NADPH  (intracellular)
   Genes: IGNI_RS00145 or IGNI_RS01535 or IGNI_RS05315

7. 2-Phospho-D-glycerate 2,3-phosphomutase, EC 5.4.2.1, 5.4.2.4
   3-phospho-D-glycerate ⇌ 2-phospho-D-glycerate  (intracellular)
   Genes: IGNI_RS07120 or MetaCyc_GHYN_1419_MONOMER

8. 2-phospho-D-glycerate hydro-lyase (phosphoenolpyruvate-forming), EC 4.2.1.11
   H2O + phosphoenolpyruvate ⇌ 2-phospho-D-glycerate  (intracellular)
   Genes: eno or MetaCyc_GHYN_1037_MONOMER

9. ATP:3-phospho-D-glycerate 1-phosphotransferase, EC 2.7.2.3
   3-phosphonato-D-glyceroyl phosphate(4-) + ADP ⇌ 3-phospho-D-glycerate + ATP  (intracellular)
   Genes: IGNI_RS01415 or MetaCyc_GHYN_285_MONOMER

10. pyruvate:ferredoxin 2-oxidoreductase (CoA-acetylating), EC 1.2.7.-, 1.2.7.1
   H(+) + CO(2) + reduced ferredoxin + acetyl-CoA(4-) ⇌ CoA + oxidized ferredoxin + pyruvate  (intracellular)
   Genes: IGNI_RS06465 or IGNI_RS06470 or IGNI_RS06475 or porB or MetaCyc_GHYN_1291_MONOMER or MetaCyc_GHYN_1292_MONOMER or MetaCyc_GHYN_1293_MONOMER or MetaCyc_GHYN_1294_MONOMER

11. pyruvate:thiamin diphosphate acetaldehydetransferase (decarboxylating), EC 1.2.4.1, 2.2.1.6, 4.1.1.1
   H(+) + H(+) + pyruvate + Thiamine diphosphate ⇌ CO(2) + 2-Hydroxyethyl-ThPP  (intracellular)
   Genes: ilvB or IGNI_RS05650 or IGNI_RS06465 or IGNI_RS06470 or IGNI_RS06475 or porB

12. R03270, EC 1.2.4.1
   H(+) + [Dihydrolipoyllysine-residue acetyltransferase] S-acetyldihydrolipoyllysine + Thiamine diphosphate ⇌ 2-Hydroxyethyl-ThPP + Enzyme N6-(lipoyl)lysine  (intracellular)
   Genes: IGNI_RS06465 or IGNI_RS06470 or IGNI_RS06475 or porB

13. enzyme N6-(dihydrolipoyl)lysine:NAD+ oxidoreductase, EC 1.8.1.4
   H(+) + NADH(2-) + Enzyme N6-(lipoyl)lysine ⇌ dihydrolipoylprotein + NAD(+)  (intracellular)
   Genes: IGNI_RS05530 or IGNI_RS05535 or IGNI_RS05540 or IGNI_RS05545 or IGNI_RS06465 or IGNI_RS06470 or IGNI_RS06475 or porB

14. acetyl-CoA:enzyme N6-(dihydrolipoyl)lysine S-acetyltransferase, EC 2.3.1.12
   dihydrolipoylprotein + acetyl-CoA(4-) ⇌ CoA + [Dihydrolipoyllysine-residue acetyltransferase] S-acetyldihydrolipoyllysine  (intracellular)
   Genes: IGNI_RS06465 or IGNI_RS06470 or IGNI_RS06475 or porB

15. ethanol:NAD+ oxidoreductase, EC 1.1.1.1, 1.1.1.6, 1.1.1.71, 1.1.1.78
   H(+) + NADH(2-) + acetaldehyde ⇌ ethanol + NAD(+)  (intracellular)
   Genes: MetaCyc_GHYN_138_MONOMER

16. ATP:oxaloacetate carboxy-lyase (transphosphorylating;phosphoenolpyruvate-forming), EC 4.1.1.49
   CO(2) + ADP + phosphoenolpyruvate ⇌ ATP + oxaloacetate  (intracellular)
   Genes: ppcA or MetaCyc_GHYN_353_MONOMER

17. GTP:oxaloacetate carboxy-lyase (adding GTP;phosphoenolpyruvate-forming), EC 4.1.1.32
   H(+) + oxaloacetate + GTP ⇌ CO(2) + GDP(2-) + phosphoenolpyruvate  (intracellular)
   Genes: ppcA or MetaCyc_GHYN_353_MONOMER

18. ITP:oxaloacetate carboxy-lyase (adding ITP; phosphoenolpyruvate-forming), EC 4.1.1.32, 4.1.1.49
   H(+) + CO(2) + phosphoenolpyruvate + IDP ⇌ ITP(3-) + oxaloacetate  (intracellular)
   Genes: ppcA

19. ATP:pyruvate 2-O-phosphotransferase, EC 2.7.1.40
   pyruvate + ATP ⇌ H(+) + ADP + phosphoenolpyruvate  (intracellular)
   Genes: ndk or ppsA

20. D-Fructose-1,6-bisphosphate 1-phosphohydrolase, EC 3.1.3.11
   H2O + D-fructofuranose 1,6-bisphosphate(4-) ⇌ beta-D-fructofuranose 6-phosphate(2-) + phosphate  (intracellular)
   Genes: fbp

21. alpha-D-Glucose 6-phosphate ketol-isomerase, EC 5.3.1.9
   beta-D-fructofuranose 6-phosphate(2-) ⇌ alpha-D-glucose 6-phosphate(2-)  (intracellular)
   Genes: IGNI_RS02150 or MetaCyc_GHYN_429_MONOMER

22. alpha-D-Glucose 1-phosphate 1,6-phosphomutase, EC 5.4.2.10, 5.4.2.2, 5.4.2.5, 5.4.2.6, 5.4.2.8
   alpha-D-glucose 6-phosphate(2-) ⇌ alpha-D-glucose 1-phosphate(2-)  (intracellular)
   Genes: glmM

23. alpha-D-Glucose 6-phosphate ketol-isomerase, EC 5.1.3.15, 5.3.1.9
   alpha-D-glucose 6-phosphate(2-) ⇌ beta-D-glucose 6-phosphate(2-)  (intracellular)
   Genes: IGNI_RS02150

24. D-glucose-6-phosphate aldose-ketose-isomerase, EC 5.3.1.9
   beta-D-fructofuranose 6-phosphate(2-) ⇌ beta-D-glucose 6-phosphate(2-)  (intracellular)
   Genes: IGNI_RS02150 or MetaCyc_GHYN_429_MONOMER

25. ATP:beta-D-glucose 6-phosphotransferase, EC 2.7.1.1, 2.7.1.2
   H(+) + beta-D-glucose 6-phosphate(2-) + ADP ⇌ beta-D-glucose + ATP  (intracellular)
   Genes: IGNI_RS07045 or MetaCyc_GHYN_1404_MONOMER

26. Polyphosphate:D-glucose 6-phosphotransferase, EC 2.7.1.63
   beta-D-glucose + an oligophosphate ⇌ an oligophosphate + beta-D-glucose 6-phosphate(2-)  (intracellular)
   Genes: IGNI_RS07045

27. Polyphosphate:D-glucose 6-phosphotransferase, EC 2.7.1.63
   an oligophosphate + alpha-D-glucose ⇌ an oligophosphate + alpha-D-glucose 6-phosphate(2-)  (intracellular)
   Genes: IGNI_RS07045

28. ATP:alpha-D-glucose 6-phosphotransferase, EC 2.7.1.1, 2.7.1.2
   H(+) + alpha-D-glucose 6-phosphate(2-) + ADP ⇌ ATP + alpha-D-glucose  (intracellular)
   Genes: IGNI_RS07045

29. alpha-D-Glucose 6-phosphate phosphohydrolase, EC 3.1.3.9
   H2O + alpha-D-glucose 6-phosphate(2-) ⇌ phosphate + alpha-D-glucose  (intracellular)
   Genes: IGNI_RS07045

30. ADP:D-glucose 6-phosphotransferase, EC 2.7.1.147
   H(+) + AMP + alpha-D-glucose 6-phosphate(2-) ⇌ ADP + alpha-D-glucose  (intracellular)
   Genes: IGNI_RS07045

31. D-glucose 1-epimerase, EC 5.1.3.3
   beta-D-glucose ⇌ alpha-D-glucose  (intracellular)

32. ADP:D-glucose 6-phosphotransferase, EC 2.7.1.147
   H(+) + AMP + beta-D-glucose 6-phosphate(2-) ⇌ beta-D-glucose + ADP  (intracellular)
   Genes: IGNI_RS07045

33. ATP:D-fructose-6-phosphate 1-phosphotransferase, EC 2.7.1.11
   H(+) + D-fructofuranose 1,6-bisphosphate(4-) + ADP ⇌ ATP + beta-D-fructofuranose 6-phosphate(2-)  (intracellular)
   Genes: fbp

34. ADP:D-fructose-6-phosphate 1-phosphotransferase, EC 2.7.1.146
   H(+) + AMP + D-fructofuranose 1,6-bisphosphate(4-) ⇌ ADP + beta-D-fructofuranose 6-phosphate(2-)  (intracellular)
   Genes: fbp

35. Acetate:CoA ligase (AMP-forming), EC 6.2.1.1
   diphosphate(3-) + AMP + acetyl-CoA(4-) ⇌ CoA + acetate + ATP  (intracellular)
   Genes: Igni_0256

36. Acetate:CoA ligase (ADP-forming), EC 6.2.1.13
   CoA + acetate + ATP ⇌ acetyl-CoA(4-) + ADP + phosphate  (intracellular)
   Genes: Igni_0256 or MetaCyc_GHYN_399_MONOMER

Genes: fbp, eno, MetaCyc_GHYN_1037_MONOMER, IGNI_RS07120, MetaCyc_GHYN_1419_MONOMER, tpiA, MetaCyc_GHYN_718_MONOMER, IGNI_RS02150, MetaCyc_GHYN_429_MONOMER, glmM, IGNI_RS07045, MetaCyc_GHYN_1404_MONOMER, IGNI_RS01415, MetaCyc_GHYN_285_MONOMER, IGNI_RS05150, MetaCyc_GHYN_1031_MONOMER, IGNI_RS01535, IGNI_RS00145, IGNI_RS05315, MetaCyc_GHYN_307_MONOMER, IGNI_RS06465, IGNI_RS06470, IGNI_RS06475, porB, MetaCyc_GHYN_1291_MONOMER, MetaCyc_GHYN_1292_MONOMER, MetaCyc_GHYN_1293_MONOMER, MetaCyc_GHYN_1294_MONOMER, Igni_0256, ilvB, IGNI_RS05650, ndk, ppsA, ppcA, MetaCyc_GHYN_353_MONOMER, MetaCyc_GHYN_399_MONOMER, IGNI_RS05530, IGNI_RS05535, IGNI_RS05540, IGNI_RS05545, MetaCyc_GHYN_138_MONOMER